# Novobiocin biosynthesis - Pantoea sp. SOD02
KEGG pathway panz00401
Organism: Pantoea sp. SOD02 (Prokaryotes > Bacteria > Enterobacteria > Pantoea)
The steps and any description are KEGG's general ones. This genome's genes are matched to them by orthology.
Only part of this genome's gene assignments is listed here.
Class: Metabolism > Biosynthesis of other secondary metabolites

## Reactions
- L-Tyrosine <=> 3-(4-Hydroxyphenyl)pyruvate. L-Tyrosine + 2-Oxoglutarate <=> 3-(4-Hydroxyphenyl)pyruvate + L-Glutamate (R00734, EC 2.6.1.1, 2.6.1.9). Catalysed by aspartate aminotransferase: NR302_20640; histidinol-phosphate aminotransferase: hisC (NR302_12155).
- Prephenate => 3-(4-Hydroxyphenyl)pyruvate. Prephenate + NAD+ <=> 3-(4-Hydroxyphenyl)pyruvate + CO2 + NADH + H+ (R01728, EC 1.3.1.12). Catalysed by chorismate mutase / prephenate dehydrogenase: tyrA (NR302_14710).
